AGORA 1.03 Gordonia terrae C-6: Folate metabolism
Organism: Gordonia terrae C-6
30 reactions and 34 genes.

- chorismate + L-glutamine => 4-amino-4-deoxychorismate + L-glutamate(1-) in the cytosol. 4-amino-4-deoxychorismate synthase (EC 2.6.1.85), encoded by 1316928.3.peg.2624 or 1316928.3.peg.3405 or 1316928.3.peg.4051.
- 4-amino-4-deoxychorismate => 4-Aminobenzoate + H+ + pyruvate in the cytosol. 4-aminobenzoate synthase (EC 4.1.3.38), encoded by 1316928.3.peg.2624 or 1316928.3.peg.3405 or 1316928.3.peg.4051.
- 2-Amino-4-hydroxy-6-hydroxymethyl-7,8-dihydropteridine + 4-Aminobenzoate => Dihydropteroate + H2O in the cytosol. dihydropteroate synthase, encoded by g.31992.CDS.905.
- ATP + Dihydropteroate + L-glutamate(1-) => ADP + 7,8-Dihydrofolate + H+ + phosphate in the cytosol. dihydrofolate synthase (EC 6.3.2.12, 6.3.2.17), encoded by 1316928.3.peg.1161.
- 7,8-Dihydrofolate + NADP+ <=> Folate + NADPH in the cytosol. dihydrofolate reductase, encoded by g.31992.CDS.782 or g.31992.CDS.2779 or g.31992.CDS.2546 or g.31992.CDS.2956 or g.31992.CDS.2855 or g.31992.CDS.3517 or g.31992.CDS.658.
- 7,8-Dihydrofolate + H+ + NADPH <=> NADP+ + 5,6,7,8-Tetrahydrofolate in the cytosol. Dihydrofolate Reductase (EC 1.5.1.3), encoded by 1316928.3.peg.2045 or 1316928.3.peg.2597 or 1316928.3.peg.2612 or 1316928.3.peg.2651 or 1316928.3.peg.3342 or 1316928.3.peg.344 or 1316928.3.peg.509.
- ATP + 4 L-glutamate(1-) + 5,6,7,8-Tetrahydrofolate => pentaglutamyl folate (THF) + ADP + 3 H2O + H+ + phosphate in the cytosol. Folylpolyglutamate Synthetase, encoded by 1316928.3.peg.1161.
- ATP + L-glutamate(1-) + 5,6,7,8-Tetrahydrofolate => ADP + H+ + phosphate + Tetrahydrofolyl-[Glu](2) in the cytosol. TetrahydrofolateL-glutamate gamma-ligase (ADP-forming) (EC 6.3.2.17), encoded by (g.31992.CDS.1411) and (g.31992.CDS.1411).
- ATP + Formate + 5,6,7,8-Tetrahydrofolate => 10-Formyltetrahydrofolate + ADP + phosphate in the cytosol. Formate-Tetrahydrofolate Ligase, no gene assigned.
- 10-Formyltetrahydrofolate + ATP + 4 L-glutamate(1-) => 10-formyltetrahydrofolate-[Glu](5) + ADP + 3 H2O + H+ + phosphate in the cytosol. Folylpolyglutamate Synthetase (10Fthf), encoded by (g.31992.CDS.1411) and (g.31992.CDS.1411).
- 10-Formyltetrahydrofolate + H2O => Formate + H+ + 5,6,7,8-Tetrahydrofolate in the cytosol. formyltetrahydrofolate deformylase (EC 3.5.1.10), encoded by g.31992.CDS.2547 or g.31992.CDS.3677.
- 5-Formiminotetrahydrofolate + L-glutamate(1-) <=> N-Formimidoyl-L-glutamate + H+ + 5,6,7,8-Tetrahydrofolate in the cytosol. Glutamate formiminotransferase (EC 2.1.2.5) @ Glutamate formyltransferase, encoded by g.31992.CDS.686.
- Glycine + NAD+ + 5,6,7,8-Tetrahydrofolate => CO2 + 5,10-Methylenetetrahydrofolate + NADH + Ammonium in the cytosol. Glycine Cleavage System (EC 1.4.4.2, 1.8.1.4, 2.1.2.10), encoded by g.31992.CDS.3322 or g.31992.CDS.248.
- 5-Methyltetrahydrofolate + NADP+ <=> 2 H+ + 5,10-Methylenetetrahydrofolate + NADPH in the cytosol. methylenetetrahydrofolate reductase NADPH2, encoded by g.31992.CDS.3229.
- 5,10-Methylenetetrahydrofolate + NADP+ <=> 5,10-Methenyltetrahydrofolate + NADPH in the cytosol. Methylenetetrahydrofolate Dehydrogenase (NADP) (EC 1.5.1.5), encoded by (g.31992.CDS.1731) and (g.31992.CDS.1731).
- 5-formyltetrahydrofolate(2-) + H+ <=> H2O + 5,10-Methenyltetrahydrofolate in the cytosol. aminomethyltransferase, encoded by g.31992.CDS.248 or g.31992.CDS.3322.
- H2O + 5,10-Methenyltetrahydrofolate <=> 10-Formyltetrahydrofolate + H+ in the cytosol. Methenyltetrahydrofolate Cyclohydrolase (EC 1.5.1.15, 3.5.4.9), encoded by (g.31992.CDS.1731) and (g.31992.CDS.1731).
- 5,10-Methylenetetrahydrofolate + NAD+ <=> 5,10-Methenyltetrahydrofolate + NADH in the cytosol. Methylenetetrahydrofolate Dehydrogenase (NAD) (EC 1.5.1.15), no gene assigned.
- 5-Methyltetrahydrofolate + NAD+ <=> 2 H+ + 5,10-Methylenetetrahydrofolate + NADH in the cytosol. 5-Methyltetrahydrofolate:NAD+ Oxidoreductase / Ec:1.5.1.20, encoded by g.31992.CDS.3229.
- 4-Aminobenzoate + 6-hydroxymethyl-dihydropterin pyrophosphate => Dihydropteroate + Diphosphate in the cytosol. dihydropteroate synthase (EC 2.5.1.15), encoded by 1316928.3.peg.213.
- 2-Amino-4-hydroxy-6-hydroxymethyl-7,8-dihydropteridine diphosphate + 4-Aminobenzoate => Dihydropteroate + Diphosphate in the cytosol. dihydropteroate synthase (EC 2.5.1.15), encoded by g.31992.CDS.905.
- Dihydroneopterin => 2-Amino-4-hydroxy-6-hydroxymethyl-7,8-dihydropteridine + glycolaldehyde in the cytosol. dihydroneopterin aldolase, encoded by g.31992.CDS.867.
- 2-Amino-4-hydroxy-6-hydroxymethyl-7,8-dihydropteridine + ATP => 2-Amino-4-hydroxy-6-hydroxymethyl-7,8-dihydropteridine diphosphate + AMP + H+ in the cytosol. 2-amino-4-hydroxy-6-hydroxymethyldihydropteridine diphosphokinase, encoded by g.31992.CDS.871.
- Dihydroneopterin => 6-hydroxymethyl dihydropterin + glycolaldehyde in the cytosol. dihydroneopterin aldolase, encoded by 1316928.3.peg.212.
- 6-hydroxymethyl dihydropterin + ATP => 6-hydroxymethyl-dihydropterin pyrophosphate + AMP + H+ in the cytosol. 6-hydroxymethyl-dihydropterin pyrophosphokinase (EC 2.7.6.3), encoded by 1316928.3.peg.211.
- 5-formyltetrahydrofolate(2-) + ATP => ADP + 5,10-Methenyltetrahydrofolate + phosphate in the cytosol. 5-Formethyltetrahydrofolate Cyclo-Ligase (EC 6.3.3.2), encoded by g.31992.CDS.3611.
- GTP + H2O => Formamidopyrimidine nucleoside triphosphate in the cytosol. GTP 7, 8-8, 9-Dihydrolase (EC 3.5.4.16), encoded by g.31992.CDS.109.
- Formamidopyrimidine nucleoside triphosphate + H2O => 2,5-Diaminopyrimidine nucleoside triphosphate + Formate + H+ in the cytosol. Formamidopyrimidine Nucleoside Triphosphate 7, 8-8, 9-Dihydrolase (EC 3.5.4.16), encoded by g.31992.CDS.109.
- 2,5-Diaminopyrimidine nucleoside triphosphate => 2,5-Diamino-6-(5-triphosphoryl-3,4-trihydroxy-2-oxopentyl)- amino-4-oxopyrimidine in the cytosol. GTP 7, 8-8, 9-Dihydrolase (EC 3.5.4.16), encoded by g.31992.CDS.109.
- 7,8-dihydroneopterin 3-triphosphate(4-) + H2O => 2,5-Diamino-6-(5-triphosphoryl-3,4-trihydroxy-2-oxopentyl)- amino-4-oxopyrimidine in the cytosol. 2-Amino-4-Hydroxy-6- (Erythro-1, 2, 3-Trihydroxypropyl) Dihydropteridine Triphosphate 7, 8-8, 9-Dihydrolase (EC 3.5.4.16), encoded by g.31992.CDS.109.

Genes: 1316928.3.peg.2624, 1316928.3.peg.3405, 1316928.3.peg.4051, g.31992.CDS.782, g.31992.CDS.2779, g.31992.CDS.2546, g.31992.CDS.2956, g.31992.CDS.2855, g.31992.CDS.3517, g.31992.CDS.658, 1316928.3.peg.2045, 1316928.3.peg.2597, 1316928.3.peg.2612, 1316928.3.peg.2651, 1316928.3.peg.3342, 1316928.3.peg.344, 1316928.3.peg.509, 1316928.3.peg.1161, g.31992.CDS.867, 1316928.3.peg.212, g.31992.CDS.905, 1316928.3.peg.213, g.31992.CDS.248, g.31992.CDS.3322, g.31992.CDS.1411, g.31992.CDS.3611, g.31992.CDS.2547, g.31992.CDS.3677, g.31992.CDS.686, g.31992.CDS.871, 1316928.3.peg.211, g.31992.CDS.3229, g.31992.CDS.1731, g.31992.CDS.109